One subsystem of AGORA2 Escherichia coli KTE240, a genome-scale metabolic model of Escherichia coli KTE240, version 2.01: 16 reactions and 29 genes.

- ADP + beta-L-Aldose 1-phosphate <-> ADP-aldose + phosphate in the cytosol. ADP:alpha-D-aldose-1-phosphate adenylyltransferase, encoded by WP_001090357.1.
- Amide + H2O <-> R total + Ammonium in the cytosol. Amide hydrolase, encoded by WP_001298411.1 or A19A_RS02325.
- 2,3-bisphosphonato-D-glycerate(5-) + ATP + H+ <-> ADP + Cyclic 2,3-bisphospho-D-glycerate + phosphate in the cytosol. cyclic 2,3-diphosphoglycerate synthase, encoded by A19A_RS08745 or WP_001219247.1.
- L-arginine + Glyceraldehyde 3-phosphate <-> H+ + L-N2-(2-Carboxyethyl)arginine + phosphate in the cytosol. D-Glyceraldehyde 3-phosphate phosphatase, encoded by WP_000357259.1 or A19A_RS06175.
- CO2 + H2O <-> H+ + Bicarbonate in the cytosol. Carboxylic Acid Dissociation (EC 4.2.1.1), encoded by A19A_RS20145 or WP_000651600.1. MetaNetX MNXR2856.
- Peptidylproline-(Omega=0) <-> Peptidylproline-(Omega=180) in the cytosol. Peptidylproline Cis-Trans-Isomerase (EC 5.2.1.8), encoded by WP_000861334.1. Rhea 16240; KEGG R04273.
- N-Substituted-Aminoacyl-tRNA + H2O -> N-Substituted-Amino-Acid + tRNA in the cytosol. Aminoacyl-tRNA Aminoacylhydrolase (EC 3.1.1.29), encoded by A19A_RS03070. Rhea 54451; KEGG R04238.
- Peptide-2-[3-Carboxy-3-(Methylammonio)Propyl]-L-Histidine + S-Adenosyl-L-homocysteine + H+ <-> Peptide-2-(3-Carboxy-3-Aminopropyl)-L-Histidine + S-Adenosyl-L-methionine in the cytosol. S-Adenosyl-L-Methionine:2- (3-Carboxy-3-Aminopropyl)-L-Histidine Methyltransferase (EC 2.1.1.98), encoded by WP_000068706.1. Rhea 36422; KEGG R04481.
- 2-Hydroxymethylnaphthalene + NAD+ <-> 2-Naphthaldehyde + H+ + NADH in the cytosol. alcohol:NAD+ oxidoreductase, encoded by WP_000737377.1 or A19A_RS17715 or A19A_RS02735 or WP_000645197.1 or A19A_RS04170 or A19A_RS14570 or WP_000135343.1 or WP_001058819.1 or A19A_RS19155 or A19A_RS00805 or WP_000234743.1.
- 1-Hydroxymethylnaphthalene + NAD+ <-> 1-Naphthaldehyde + H+ + NADH in the cytosol. alcohol:NAD+ oxidoreductase, encoded by A19A_RS04170 or A19A_RS14570 or WP_000645197.1 or A19A_RS02735 or WP_000737377.1 or A19A_RS17715 or WP_000234743.1 or A19A_RS00805 or A19A_RS19155 or WP_001058819.1 or WP_000135343.1.
- H2O + Phosphate monoester <-> H+ + alcohol + phosphate in the cytosol. Orthophosphoric-monoester phosphohydrolase (alkaline optimum), encoded by WP_000114251.1.
- NAD+ + Peptide diphthamide <-> H+ + Nicotinamide + Peptide N-(ADP-D-ribosyl)diphthamide in the cytosol. NAD+:peptide-diphthamide N-(ADP-D-ribosyl)transferase, encoded by A19A_RS20880 or WP_000477823.1.
- Primary alcohol + NAD+ <-> Aldehyde + H+ + NADH in the cytosol. primary_alcohol:NAD+ oxidoreductase, encoded by WP_001058819.1 or A19A_RS19155 or WP_000135343.1 or WP_000234743.1 or A19A_RS00805 or A19A_RS02735 or WP_000645197.1 or A19A_RS17715 or WP_000737377.1 or A19A_RS14570 or A19A_RS04170.
- [Acetyl-CoA carboxylase] phosphate + H2O <-> [Acetyl-CoA carboxylase] + H+ + phosphate in the cytosol. [Acetyl-CoA carboxylase] phosphate phosphohydrolase, encoded by WP_000482901.1.
- Hydrogen peroxide + methanol -> formaldehyde + 2 H2O in the cytosol. Peroxidase (Multiple Substrates) (EC 1.11.1.21, 1.11.1.6, 1.11.1.7), encoded by (A19A_RS02395 or A19A_RS13525) or A19A_RS02395. Rhea 30694; KEGG R00602; MetaNetX MNXR103159.
- Secondary alcohol + NAD+ <-> H+ + Ketone + NADH in the cytosol. Secondary_alcohol:NAD+ oxidoreductase, encoded by WP_000737377.1 or A19A_RS17715 or A19A_RS02735 or WP_000645197.1 or A19A_RS04170 or A19A_RS14570 or WP_000135343.1 or WP_001058819.1 or A19A_RS19155 or A19A_RS00805 or WP_000234743.1.

Subsystem: Miscellaneous